Polyketide sugar unit biosynthesis in Methanoculleus bourgensis (strain ATCC 43281 / DSM 3045 / OCM 15 / MS2)
Subsystem of Path2Models BMID000000142677, a genome-scale metabolic model of Methanoculleus bourgensis (strain ATCC 43281 / DSM 3045 / OCM 15 / MS2). It holds 3 reactions and 3 genes.
The model assigns no subsystems; reactions are grouped by the KEGG pathway of their KEGG reaction, so a group may be only a fragment of its pathway. Arrows are two-way because the pipeline did not curate directions.

- H(+) + dTDP-4-dehydro-6-deoxy-L-mannose(2-) + NADPH <-> NADP(+) + dTDP-6-deoxy-beta-L-mannose in the intracellular. dTDP-6-deoxy-L-talose:NADP+ 4-oxidoreductase (EC 1.1.1.133, 1.1.1.134), encoded by BN140_RS04085. KEGG R02776, R02777.
- H2O + dTDP-4-dehydro-6-deoxy-alpha-D-glucose <-> dTDP-alpha-D-glucose in the intracellular. dTDPglucose 4,6-hydro-lyase (EC 4.2.1.46), encoded by BN140_RS08955. KEGG R06513.
- H(+) + diphosphate(3-) + dTDP-alpha-D-glucose <-> H(+) + dTTP(3-) + alpha-D-glucose 1-phosphate(2-) in the intracellular. dTTP:alpha-D-glucose-1-phosphate thymidylyltransferase (EC 2.7.7.24, 2.7.7.33), encoded by glmU. KEGG R02328.